N-Glycan biosynthesis in an organism or community that the file does not name
Subsystem of Lu2021_Ylipolytica_MODEL2109130007 (rpazuki/Organisms-Of-Interest), a genome-scale metabolic model of an organism or community that the file does not name. It holds 3 reactions and 3 genes.

reaction | equation | compartment | EC | gene rule | PMID
r_0228: beta-1,4 mannosyltransferase | GDP-alpha-D-mannose + N,N'-diacetylchitobiosyldiphosphodolichol -> beta-D-mannosyldiacetylchitobiosyldiphosphodolichol + GDP | cytoplasm | 2.4.1.142 | YBR110W | 6368538
r_0360: dolichol kinase | CTP + dolichol -> CDP + dolichyl phosphate + H+ | cytoplasm | 2.7.1.108 | YMR013C | -
r_0361: dolichyl-phosphate D-mannosyltransferase | dolichyl phosphate [cytoplasm] + GDP-alpha-D-mannose [cytoplasm] -> dolichyl D-mannosyl phosphate [endoplasmic reticulum] + GDP [cytoplasm] | several | 2.4.1.83 | YPR183W | -

Genes: YBR110W, YMR013C, YPR183W